Murein Biosynthesis in Escherichia coli (genome 562.60261)
Subsystem of BiGGr 562_60261, a genome-scale metabolic model of Escherichia coli (genome 562.60261). It holds 15 reactions and 18 genes.
The model file names no subsystems; reactions are grouped by the subsystem or pathway that their identifiers have in BiGG, VMH, KEGG or MetaCyc, so a group may be only a fragment of its pathway.

1. Murein polymerizing transglycosylase (__Ecoli_panGEMs__MPTG)
   2 undecaprenyldiphospho-N-acetyl-(N-acetylglucosaminyl)muramoyl-L-alanyl-D-gamma-glutamyl-meso-2,6-diaminopimeloyl-D-alanyl-D-alanine(4-) [cytosol] → Two linked disacharide pentapeptide murein units (uncrosslinked, middle of chain) [periplasm] + 2 hydron [cytosol] + 2 ditrans,polycis-undecaprenyl diphosphate(3-) [cytosol]
   Genes: (GGGBLJAH_01637 and GGGBLJAH_00612 and GGGBLJAH_03794) or (GGGBLJAH_03956 and GGGBLJAH_01637 and GGGBLJAH_00612) or (GGGBLJAH_03037 and GGGBLJAH_01637 and GGGBLJAH_00612) or (GGGBLJAH_00671 and GGGBLJAH_01637 and GGGBLJAH_00612)

2. Murein polymerizing transglycosylase 2 (three linked units) (__Ecoli_panGEMs__MPTG2)
   Two linked disacharide pentapeptide murein units (uncrosslinked, middle of chain) [periplasm] + undecaprenyldiphospho-N-acetyl-(N-acetylglucosaminyl)muramoyl-L-alanyl-D-gamma-glutamyl-meso-2,6-diaminopimeloyl-D-alanyl-D-alanine(4-) [cytosol] → Three linked disacharide pentapeptide murein units (uncrosslinked, middle of chain) [periplasm] + hydron [cytosol] + ditrans,polycis-undecaprenyl diphosphate(3-) [cytosol]
   Genes: (GGGBLJAH_00671 and GGGBLJAH_01637 and GGGBLJAH_00612) or (GGGBLJAH_01637 and GGGBLJAH_00612 and GGGBLJAH_03794) or (GGGBLJAH_03956 and GGGBLJAH_01637 and GGGBLJAH_00612) or (GGGBLJAH_03037 and GGGBLJAH_01637 and GGGBLJAH_00612)

3. Murein crosslinking transpeptidase 1A:(A2pm->D-ala) (periplasm) (__Ecoli_panGEMs__MCTP2App)
   Three linked disacharide pentapeptide murein units (uncrosslinked, middle of chain) → Three disacharide linked murein units (pentapeptide crosslinked tetrapeptide (A2pm->D-ala) tetrapeptide corsslinked tetrapeptide (A2pm->D-ala)) (middle of chain) + 2 D-alanine  (periplasm)
   Genes: (GGGBLJAH_01224 and GGGBLJAH_00607 and GGGBLJAH_03956) or (GGGBLJAH_01224 and GGGBLJAH_00607 and GGGBLJAH_00671)

4. Murein D,D-carboxypeptidase (murein5px4px4p) (periplasm) (__Ecoli_panGEMs__MDDCP2pp)
   Three disacharide linked murein units (pentapeptide crosslinked tetrapeptide (A2pm->D-ala) tetrapeptide corsslinked tetrapeptide (A2pm->D-ala)) (middle of chain) + water → Three disacharide linked murein units (tetrapeptide crosslinked tetrapeptide (A2pm->D-ala) & tetrapeptide corsslinked tetrapeptide (A2pm->D-ala)) (middle of chain) + D-alanine  (periplasm)
   Genes: GGGBLJAH_01221 or GGGBLJAH_03768 or GGGBLJAH_01422 or GGGBLJAH_02556 or GGGBLJAH_00912

5. Murein crosslinking transpeptidase 1A:(A2pm->D-ala) (periplasm) (__Ecoli_panGEMs__MCTP1App)
   Two linked disacharide pentapeptide murein units (uncrosslinked, middle of chain) → Two disacharide linked murein units, pentapeptide crosslinked tetrapeptide (A2pm->D-ala) (middle of chain) + D-alanine  (periplasm)
   Genes: (GGGBLJAH_01224 and GGGBLJAH_00607 and GGGBLJAH_03956) or (GGGBLJAH_01224 and GGGBLJAH_00607 and GGGBLJAH_00671)

6. Murein D,D-carboxypeptidase (murein5px4p) (periplasm) (__Ecoli_panGEMs__MDDCP1pp)
   Two disacharide linked murein units, pentapeptide crosslinked tetrapeptide (A2pm->D-ala) (middle of chain) + water → Two disacharide linked murein units, tetrapeptide corsslinked tetrapeptide (A2pm->D-ala) (middle of chain) + D-alanine  (periplasm)
   Genes: GGGBLJAH_01221 or GGGBLJAH_03768 or GGGBLJAH_01422 or GGGBLJAH_02556 or GGGBLJAH_00912

7. Murein L,D-carboxypeptidase (murein5px4p) (periplasm) (__Ecoli_panGEMs__MLDCP1App)
   Two disacharide linked murein units, pentapeptide crosslinked tetrapeptide (A2pm->D-ala) (middle of chain) + water → Two disacharide linked murein units, tripeptide crosslinked tetrapeptide (A2pm->D-ala) (middle of chain) + D-alanyl-D-alanine zwitterion  (periplasm)
   Genes: GGGBLJAH_01507 or GGGBLJAH_02549 or GGGBLJAH_01680 or GGGBLJAH_02217 or GGGBLJAH_01399

8. Murein crosslinking transpeptidase 1B:(A2pm->A2pm) (periplasm) (__Ecoli_panGEMs__MCTP1Bpp)
   Two linked disacharide pentapeptide murein units (uncrosslinked, middle of chain) → Two disacharide linked murein units, pentapeptide corsslinked tripeptide (A2pm->A2pm) (middle of chain) + D-alanyl-D-alanine zwitterion  (periplasm)
   Genes: GGGBLJAH_02217 or GGGBLJAH_01507

9. Murein L,D-carboxypeptidase (murein5px3p) (periplasm) (__Ecoli_panGEMs__MLDCP3App)
   Two disacharide linked murein units, pentapeptide corsslinked tripeptide (A2pm->A2pm) (middle of chain) + water → Two disacharide linked murein units, tripeptide crosslinked tripeptide (A2pm->A2pm) (middle of chain) + D-alanyl-D-alanine zwitterion  (periplasm)
   Genes: GGGBLJAH_01507 or GGGBLJAH_02549 or GGGBLJAH_01680 or GGGBLJAH_02217 or GGGBLJAH_01399

10. Murein D,D-carboxypeptidase (murein5p5p) (periplasm) (__Ecoli_panGEMs__MDDCP3pp)
   Two linked disacharide pentapeptide murein units (uncrosslinked, middle of chain) + water → Two linked disacharide pentapeptide and tetrapeptide murein units (uncrosslinked, middle of chain) + D-alanine  (periplasm)
   Genes: GGGBLJAH_01221 or GGGBLJAH_03768 or GGGBLJAH_01422 or GGGBLJAH_02556 or GGGBLJAH_00912

11. Murein D,D-carboxypeptidase (murein5p4p) (periplasm) (__Ecoli_panGEMs__MDDCP4pp)
   Two linked disacharide pentapeptide and tetrapeptide murein units (uncrosslinked, middle of chain) + water → Two linked disacharide tetrapeptide murein units (uncrosslinked, middle of chain) + D-alanine  (periplasm)
   Genes: GGGBLJAH_01221 or GGGBLJAH_03768 or GGGBLJAH_01422 or GGGBLJAH_02556 or GGGBLJAH_00912

12. Murein L,D-carboxypeptidase (murein4p4p) (periplasm) (__Ecoli_panGEMs__MLDCP1Bpp)
   Two linked disacharide tetrapeptide murein units (uncrosslinked, middle of chain) + water → Two linked disacharide tetrapeptide and tripeptide murein units (uncrosslinked, middle of chain) + D-alanine  (periplasm)
   Genes: GGGBLJAH_01507 or GGGBLJAH_02549 or GGGBLJAH_01680 or GGGBLJAH_02217 or GGGBLJAH_01399

13. Murein L,D-carboxypeptidase (murein4p3p) (periplasm) (__Ecoli_panGEMs__MLDCP2Bpp)
   Two linked disacharide tetrapeptide and tripeptide murein units (uncrosslinked, middle of chain) + water → Two linked disacharide tripeptide murein units (uncrosslinked, middle of chain) + D-alanine  (periplasm)
   Genes: GGGBLJAH_01680 or GGGBLJAH_01399 or GGGBLJAH_02549 or GGGBLJAH_02217 or GGGBLJAH_01507

14. Murein L,D-carboxypeptidase (murein5p5p) (periplasm) (__Ecoli_panGEMs__MLDCP2App)
   Two linked disacharide pentapeptide murein units (uncrosslinked, middle of chain) + water → Two linked disacharide pentapeptide and tripeptide murein units (uncrosslinked, middle of chain) + D-alanyl-D-alanine zwitterion  (periplasm)
   Genes: GGGBLJAH_01680 or GGGBLJAH_02217 or GGGBLJAH_01399 or GGGBLJAH_01507 or GGGBLJAH_02549

15. Murein D,D-carboxypeptidase (murein5p3p) (periplasm) (__Ecoli_panGEMs__MDDCP5pp)
   Two linked disacharide pentapeptide and tripeptide murein units (uncrosslinked, middle of chain) + water → Two linked disacharide tetrapeptide and tripeptide murein units (uncrosslinked, middle of chain) + D-alanine  (periplasm)
   Genes: GGGBLJAH_01221 or GGGBLJAH_03768 or GGGBLJAH_01422 or GGGBLJAH_02556 or GGGBLJAH_00912